TBhypo3219_SEED_model (celawson87/reverseEcology): Cysteine and methionine metabolism
Organism: an organism or community that the file does not name
7 reactions and 6 genes.
The model file names no subsystems; reactions are grouped by the subsystem or pathway that their identifiers have in BiGG, VMH, KEGG or MetaCyc, so a group may be only a fragment of its pathway.

- O-Acetyl-L-homoserine + H2S => H+ + Homocysteine + Acetate in the cytosol_0. O-Acetyl-L-homoserine acetate-lyase (adding methanethiol) (EC 4.2.99.10), encoded by kb|g.261656.CDS.718.
- 5-Methyltetrahydrofolate + Homocysteine <=> L-Methionine + Tetrahydrofolate in the cytosol_0. 5-Methyltetrahydrofolate:L-homocysteine S-methyltransferase (EC 2.1.1.14), encoded by kb|g.261656.CDS.994.
- L-Methionine + ATP + H2O => Phosphate + S-Adenosyl-L-methionine + PPi in the cytosol_0. ATP:L-methione S-adenosyltransferase (EC 2.5.1.6), encoded by kb|g.261656.CDS.866.
- trdox + L-Methionine + H2O <=> L-Methionine S-oxide + trdrd in the cytosol_0. L-methionine:oxidized-thioredoxin S-oxidoreductase (EC 1.8.4.13), encoded by kb|g.261656.CDS.799.
- O-Acetyl-L-homoserine + H2S2O3 + trdrd => trdox + Homocysteine + Sulfite + Acetate in the cytosol_0. O-Acetyl-L-homoserine acetate-lyase (adding methanethiol) (EC 2.5.1.49), encoded by kb|g.261656.CDS.718.
- H2O + S-Adenosyl-homocysteine <=> Adenosine + Homocysteine in the cytosol_0. S-Adenosyl-L-homocysteine hydrolase (EC 3.3.1.1), encoded by kb|g.261656.CDS.950.
- H2S + O-Acetyl-L-serine => H+ + L-Cysteine + Acetate in the cytosol_0. O3-Acetyl-L-serine acetate-lyase (adding hydrogen sulfide) (EC 2.5.1.47), encoded by kb|g.261656.CDS.331.